One subsystem of SRR9205703.asm1 (Gibbons-Lab/2021_microbiome_course_data), a genome-scale metabolic model of an organism or community that the file does not name: 21 reactions and 15 genes.
The model file names no subsystems; reactions are grouped by the subsystem or pathway that their identifiers have in BiGG, VMH, KEGG or MetaCyc, so a group may be only a fragment of its pathway.

reaction | equation | compartment | EC | gene rule | PMID
Allantoate amidinohydrolase  reversible | Allantoate + H2O <=> (-)-Ureidoglycolate + Urea | cytosol | 3.5.3.4 | - | -
N-Formyl-L-glutamate amidohydrolase | N-Formyl-L-glutamate + H2O => Formate + L-Glutamate + H+ | cytosol | 3.5.1.68 | - | -
Histidinol-phosphate transaminase | L-Glutamate + 3-(Imidazol-4-yl)-2-oxopropyl phosphate => 2-Oxoglutarate + L-Histidinol phosphate | cytosol | 2.6.1.9 | k141_13_30 | -
Histidinol-phosphatase | H2O + L-Histidinol phosphate => L-Histidinol + Phosphate | cytosol | 3.1.3.15 | k141_13_31 or k141_62_19 | -
Histidinol dehydrogenase, cytosol | H2O + L-Histidinol + 2 NAD+ => 3 H+ + L-Histidine + 2 NADH | cytosol | 1.1.1.23 | k141_13_29 | -
Histidase r | L-Histidine => Ammonium + Urocanate | cytosol | 4.3.1.3 | k141_33_15 | -
Urocanase | H2O + Urocanate => 4-Imidazolone-5-propanoate | cytosol | 4.2.1.49 | k141_33_14 | -
4 Imidazolone 5 propanoate propionase | 4-Imidazolone-5-propanoate + H2O => N-Formimino-L-glutamate | cytosol | - | k141_33_16 | -
N Formimino L glutamate formiminohydrolase | H2O + N-Formimino-L-glutamate => Formamide + L-Glutamate | cytosol | - | - | -
Imidazolonepropionase | 4-Imidazolone-5-propanoate + H2O => N-Formimidoyl-L-glutamate | cytosol | 3.5.2.7 | k141_33_16 | -
Formimidoyltransferase cyclodeaminase | N-Formimidoyl-L-glutamate + 5,6,7,8-Tetrahydrofolate => 5-Formiminotetrahydrofolate + L-Glutamate | cytosol | 2.1.2.5, 4.3.1.4 | k141_33_13 | -
Histidinol dehydrogenase | H2O + L-Histidinol + 2 NAD+ => 3 H+ + L-Histidine + 2 NADH | cytosol | 1.1.1.23 | k141_13_29 | -
Histidinol dehydrogenase step (Histidinal forming) | L-Histidinol + NAD+ <=> H+ + L-histidinal + NADH | cytosol | - | k141_13_29 | -
Histidinol dehydrogenase (histidine forming) | H2O + L-histidinal + NAD+ => 2 H+ + L-Histidine + NADH | cytosol | - | k141_13_29 | -
Phosphoribosylpyrophosphate synthetase | ATP + Alpha-D-Ribose 5-phosphate <=> AMP + H+ + 5-Phospho-alpha-D-ribose 1-diphosphate | cytosol | 2.7.6.1 | k141_13_235 | -
ATP phosphoribosyltransferase | ATP + 5-Phospho-alpha-D-ribose 1-diphosphate => Diphosphate + 1-(5-Phosphoribosyl)-ATP | cytosol | 2.4.2.17 | k141_13_28 | -
Phosphoribosyl-ATP pyrophosphatase | H2O + 1-(5-Phosphoribosyl)-ATP => H+ + Diphosphate + 1-(5-Phosphoribosyl)-AMP | cytosol | 3.6.1.31 | k141_13_29 or k141_13_35 or k141_62_63 | -
Phosphoribosyl-AMP cyclohydrolase | H2O + 1-(5-Phosphoribosyl)-AMP => 1-(5-Phosphoribosyl)-5-[(5-phosphoribosylamino)methylideneamino]imidazole-4-carboxamide | cytosol | 3.5.4.19 | k141_13_29 or k141_13_35 | -
1-(5-phosphoribosyl)-5-[(5-phosphoribosylamino)methylideneamino)imidazole-4-carboxamide isomerase | 1-(5-Phosphoribosyl)-5-[(5-phosphoribosylamino)methylideneamino]imidazole-4-carboxamide <=> 5-[(5-phospho-1-deoxyribulos-1-ylamino)methylideneamino]-1-(5-phosphoribosyl)imidazole-4-carboxamide | cytosol | 5.3.1.16 | k141_13_33 or k141_13_34 | -
Imidazole-glycerol-3-phosphate synthase | L-Glutamine + 5-[(5-phospho-1-deoxyribulos-1-ylamino)methylideneamino]-1-(5-phosphoribosyl)imidazole-4-carboxamide => 5-Amino-1-(5-Phospho-D-ribosyl)imidazole-4-carboxamide + D-erythro-1-(Imidazol-4-yl)glycerol 3-phosphate + L-Glutamate + H+ | cytosol | 2.4.2.-, 4.1.3.- | k141_13_32 or k141_13_34 or (k141_13_32 and k141_13_34) | -
Imidazoleglycerol-phosphate dehydratase | D-erythro-1-(Imidazol-4-yl)glycerol 3-phosphate => H2O + 3-(Imidazol-4-yl)-2-oxopropyl phosphate | cytosol | 4.2.1.19 | k141_13_31 | -

Subsystem: Histidine metabolism